One subsystem of V (opencobra/cobratoolbox), a genome-scale metabolic model of Homo sapiens: 42 reactions and 3 genes.

1. cholesterol precursor intracellular transport
   7-Dehydrocholesterol [endoplasmic reticulum] <=> 7-Dehydrocholesterol [cytosol]

2. S-Adenosyl-L-homocysteine intracellular diffusion
   S-Adenosyl-L-homocysteine [cytosol] <=> S-Adenosyl-L-homocysteine [endoplasmic reticulum]

3. S-Adenosyl-L-methionine intracellular diffusion
   S-Adenosyl-L-methionine [cytosol] <=> S-Adenosyl-L-methionine [endoplasmic reticulum]

4. ceramide transport protein
   ceramide (homo sapiens) [cytosol] <=> ceramide (homo sapiens) [endoplasmic reticulum]
   Genes: CERT1

5. ceramide transport protein
   glucocerebroside (homo sapiens) [cytosol] <=> glucocerebroside (homo sapiens) [endoplasmic reticulum]
   Genes: CERT1

6. choline intracellular transport
   Choline [endoplasmic reticulum] <=> Choline [cytosol]

7. CO2 endoplasmic reticular transport via diffusion
   CO2 [cytosol] <=> CO2 [endoplasmic reticulum]

8. xenobiotic transport
   hydroxylated ebastine [endoplasmic reticulum] <=> hydroxylated ebastine [cytosol]

9. xenobiotic transport
   Ebastine c [endoplasmic reticulum] <=> Ebastine c [cytosol]

10. glucuronidated compound transport
   estrone glucuronide [cytosol] <=> estrone glucuronide [endoplasmic reticulum]

11. estrone intracellular transport
   Estrone [endoplasmic reticulum] <=> Estrone [cytosol]

12. FADH2 transporter, endoplasmic reticulum
   Flavin adenine dinucleotide reduced [cytosol] => Flavin adenine dinucleotide reduced [endoplasmic reticulum]

13. FAD transporter, endoplasmic reticulum
   Flavin adenine dinucleotide oxidized [endoplasmic reticulum] => Flavin adenine dinucleotide oxidized [cytosol]

14. FOR transporter, endoplasmic reticulum
   Formate [cytosol] <=> Formate [endoplasmic reticulum]

15. glucose 6-phosphate endoplasmic reticular transport via diffusion
   D-Glucose 6-phosphate [cytosol] <=> D-Glucose 6-phosphate [endoplasmic reticulum]
   Genes: SLC37A4

16. glucuronate endoplasmic reticular transport
   D-Glucuronate [cytosol] => D-Glucuronate [endoplasmic reticulum]

17. L-gulonate endoplasmic reticular export
   L-Gulonate [endoplasmic reticulum] => L-Gulonate [cytosol]

18. H2O endoplasmic reticulum transport
   H2O [cytosol] <=> H2O [endoplasmic reticulum]

19. palmitate ER export
   Hexadecanoate (n-C16:0) [endoplasmic reticulum] => Hexadecanoate (n-C16:0) [cytosol]

20. hydroxylated estrogen derivative transport
   4,17 dihydroxy estradiol [cytosol] <=> 4,17 dihydroxy estradiol [endoplasmic reticulum]

21. H transporter, endoplasmic reticulum
   H+ [cytosol] <=> H+ [endoplasmic reticulum]

22. NADPH transporter, endoplasmic reticulum
   Nicotinamide adenine dinucleotide phosphate - reduced [cytosol] => Nicotinamide adenine dinucleotide phosphate - reduced [endoplasmic reticulum]

23. NADP transporter, endoplasmic reticulum
   Nicotinamide adenine dinucleotide phosphate [endoplasmic reticulum] => Nicotinamide adenine dinucleotide phosphate [cytosol]

24. O2  transport, endoplasmic reticulum
   O2 [cytosol] <=> O2 [endoplasmic reticulum]

25. phosphatidate scramblase
   phosphatidic acid (homo sapiens) [cytosol] <=> phosphatidic acid (homo sapiens) [endoplasmic reticulum]

26. phosphatidylethanolamine scramblase
   phosphatidylethanolamine (homo sapiens) [cytosol] <=> phosphatidylethanolamine (homo sapiens) [endoplasmic reticulum]

27. phosphate transport, endoplasmic reticulum
   Phosphate [endoplasmic reticulum] <=> Phosphate [cytosol]
   Genes: SLC37A4

28. Diphosphate transporter, endoplasmic reticulum
   Diphosphate [cytosol] <=> Diphosphate [endoplasmic reticulum]

29. retinoyl glucuronide efflux (13-cis) from ER
   13-cis-retinoyl glucuronide [endoplasmic reticulum] => 13-cis-retinoyl glucuronide [cytosol]

30. retinoyl glucuronide efflux (13-cis)
   13-cis-retinoyl glucuronide [cytosol] => 13-cis-retinoyl glucuronide [extracellular space]

31. retinoyl glucuronide efflux from ER
   retinoyl glucuronide [endoplasmic reticulum] => retinoyl glucuronide [cytosol]

32. retinoic acid transport in ER
   Retinoate [cytosol] => Retinoate [endoplasmic reticulum]

33. retinoic acid transport in ER (13-cis)
   13-cis-retinoate [cytosol] => 13-cis-retinoate [endoplasmic reticulum]

34. sphingosine intracellular transport
   Sphingosine [cytosol] <=> Sphingosine [endoplasmic reticulum]

35. sphingosine-1-phosphate transport
   Sphingosine 1-phosphate [cytosol] <=> Sphingosine 1-phosphate [endoplasmic reticulum]

36. lipid, flip-flop intracellular transport
   7alpha-Hydroxycholest-4-en-3-one [cytosol] <=> 7alpha-Hydroxycholest-4-en-3-one [endoplasmic reticulum]

37. lipid, flip-flop intracellular transport
   7alpha,12alpha-Dihydroxycholest-4-en-3-one [cytosol] <=> 7alpha,12alpha-Dihydroxycholest-4-en-3-one [endoplasmic reticulum]

38. 24 trihydroxy cholesterol transport
   7-alpha,24(S)-Dihydroxycholesterol [endoplasmic reticulum] <=> 7-alpha,24(S)-Dihydroxycholesterol [cytosol]

39. 25 trihydroxy cholesterol transport
   7-alpha,25-Dihydroxycholesterol [endoplasmic reticulum] <=> 7-alpha,25-Dihydroxycholesterol [cytosol]

40. 27 trihydroxy cholesterol transport
   7-alpha,27-Dihydroxycholesterol [endoplasmic reticulum] <=> 7-alpha,27-Dihydroxycholesterol [cytosol]

41. UDPGlcA endoplasmic reticulum transport via UMP antiport
   UDP-D-glucuronate [endoplasmic reticulum] + UMP [cytosol] <=> UDP-D-glucuronate [cytosol] + UMP [endoplasmic reticulum]
   Genes: SLC35D1

42. UDP-Glc endoplasmic reticulum transport via CMP antiport
   UDPglucose [cytosol] + UMP [endoplasmic reticulum] <=> UDPglucose [endoplasmic reticulum] + UMP [cytosol]

Subsystem: Transport, Endoplasmic Reticular